# Histidine metabolism - Candidatus Portiera aleyrodidarum BT-QVLC
KEGG pathway plo00340
Organism: Candidatus Portiera aleyrodidarum BT-QVLC (Prokaryotes > Bacteria > other Gammaproteobacteria > Portiera)
Genes are placed on KEGG's reference pathway by orthology. The organism may not use every step.
Class: Metabolism > Amino acid metabolism

[Histidine biosynthesis, PRPP => histidine (module M00026, partly present)]
1) 5-Phospho-alpha-D-ribose 1-diphosphate <=> 1-(5-Phospho-D-ribosyl)-ATP. 1-(5-Phospho-D-ribosyl)-ATP + Diphosphate <=> ATP + 5-Phospho-alpha-D-ribose 1-diphosphate (R01071, EC 2.4.2.17). Catalysed by ATP phosphoribosyltransferase: C548_257; ATP phosphoribosyltransferase regulatory subunit: C548_046.
2) 1-(5-Phospho-D-ribosyl)-ATP => Phosphoribosyl-AMP. 1-(5-Phospho-D-ribosyl)-ATP + H2O <=> Phosphoribosyl-AMP + Diphosphate (R04035, EC 3.6.1.31). Catalysed by phosphoribosyl-ATP pyrophosphohydrolase: C548_161.
3) Phosphoribosyl-AMP => 5-(5-Phospho-D-ribosylaminoformimino)-1-(5-phosphoribosyl)-imidazole-4-carboxamide. Phosphoribosyl-AMP + H2O <=> 5-(5-Phospho-D-ribosylaminoformimino)-1-(5-phosphoribosyl)-imidazole-4-carboxamide (R04037, EC 3.5.4.19). Catalysed by phosphoribosyl-AMP cyclohydrolase: C548_134.
4) 5-(5-Phospho-D-ribosylaminoformimino)-1-(5-phosphoribosyl)-imidazole-4-carboxamide <=> N-(5'-Phospho-D-1'-ribulosylformimino)-5-amino-1-(5''-phospho-D-ribosyl)-4-imidazolecarboxamide (R04640, EC 5.3.1.16). Catalysed by phosphoribosylformimino-5-aminoimidazole carboxamide ribotide isomerase: C548_269.
5) N-(5'-Phospho-D-1'-ribulosylformimino)-5-amino-1-(5''-phospho-D-ribosyl)-4-imidazolecarboxamide => D-erythro-1-(Imidazol-4-yl)glycerol 3-phosphate. N-(5'-Phospho-D-1'-ribulosylformimino)-5-amino-1-(5''-phospho-D-ribosyl)-4-imidazolecarboxamide + L-Glutamine <=> D-erythro-1-(Imidazol-4-yl)glycerol 3-phosphate + 1-(5'-Phosphoribosyl)-5-amino-4-imidazolecarboxamide + L-Glutamate (R04558, EC 4.3.2.10). Catalysed by imidazole glycerol-phosphate synthase subunit HisF: C548_268; imidazole glycerol-phosphate synthase subunit HisH: C548_271.
6) D-erythro-1-(Imidazol-4-yl)glycerol 3-phosphate => 3-(Imidazol-4-yl)-2-oxopropyl phosphate. D-erythro-1-(Imidazol-4-yl)glycerol 3-phosphate <=> 3-(Imidazol-4-yl)-2-oxopropyl phosphate + H2O (R03457, EC 4.2.1.19). Catalysed by imidazoleglycerol-phosphate dehydratase: C548_272.
7) 3-(Imidazol-4-yl)-2-oxopropyl phosphate <=> L-Histidinol phosphate. L-Histidinol phosphate + 2-Oxoglutarate <=> 3-(Imidazol-4-yl)-2-oxopropyl phosphate + L-Glutamate (R03243, EC 2.6.1.9). Catalysed by histidinol-phosphate aminotransferase: C548_267.
8) L-Histidinol phosphate => L-Histidinol. Reaction R03013. No gene is listed for this step.
9) L-Histidinol => L-Histidinal. Reaction R03012. No gene is listed for this step.
10) L-Histidinal => L-Histidine. Reaction R01163. No gene is listed for this step.
